L-homophenylalanine biosynthesis in Hyphomicrobium nitrativorans
Subsystem of Hyphomicrobium-nitrativorans (paromita98/RECONSTRUCTION-OF-GENOME-SCALE-METABOLIC-MODEL), a genome-scale metabolic model of Hyphomicrobium nitrativorans. It holds 3 reactions and 2 genes.

- Pyruvate + L-Phenylalanine <-> L-Alanine + Phenylpyruvate in the cytosol. L-phenylalanine:pyruvate aminotransferase (EC 2.6.1.58), no gene assigned.
- Pyruvate + L-Tyrosine <-> L-Alanine + p-hydroxyphenylpyruvate in the cytosol. L-tyrosine:pyruvate aminotransferase (EC 2.6.1.58), no gene assigned.
- 2-Oxoglutarate + L-Phenylalanine <-> L-Glutamate + Phenylpyruvate in the cytosol. L-Phenylalanine:2-oxoglutarate aminotransferase (EC 2.6.1.1, 2.6.1.57, 2.6.1.27), encoded by NC_022997_1_1834355_1835497 or NC_022997_1_1912872_1914077.